EMBL GEMs Enterococcus saccharolyticus subsp saccharolyticus ATCC 43076: Alanine and Aspartate Metabolism
Organism: Enterococcus saccharolyticus subsp saccharolyticus ATCC 43076
5 reactions and 9 genes.
The model file names no subsystems; reactions are grouped by the subsystem or pathway that their identifiers have in BiGG, VMH, KEGG or MetaCyc, so a group may be only a fragment of its pathway.

1. Alanine racemase (ALAR), EC 5.1.1.1
   L-Alanine <=> D-Alanine  (cytosol)
   Genes: WP_016174020.1

2. L-alanine transaminase (ALATA_L), EC 2.6.1.2
   2-Oxoglutarate + L-Alanine <=> L-Glutamate + Pyruvate  (cytosol)
   Genes: WP_016174808.1 or WP_016175126.1 or WP_016175128.1

3. Aspartate transaminase (ASPTA), EC 2.6.1.1
   2-Oxoglutarate + L-Aspartate <=> L-Glutamate + Oxaloacetate  (cytosol)
   Genes: WP_016174726.1 or WP_016175223.1

4. L-asparaginase (ASNN), EC 3.5.1.38
   L-Asparagine + H2O => L-Aspartate + Ammonium  (cytosol)
   Genes: WP_016174363.1

5. Asparagine synthase (glutamine-hydrolysing) (ASNS1), EC 6.3.5.4
   L-Aspartate + ATP + L-Glutamine + H2O => AMP + L-Asparagine + L-Glutamate + H+ + Diphosphate  (cytosol)
   Genes: WP_016174832.1 or WP_016175327.1